AedesFastafaa_SEED_model (natJimenez/eukaryo_methods): Phenylpropanoid biosynthesis
Organism: an organism or community that the file does not name
32 reactions.
The model file names no subsystems; reactions are grouped by the subsystem or pathway that their identifiers have in BiGG, VMH, KEGG or MetaCyc, so a group may be only a fragment of its pathway.

- NADPH + H+ + 4-Coumaroyl-CoA <=> NADP + CoA + p-Coumaraldehyde in the cytosol_0. 4 Hydroxycinnamyl aldehyde NADP plus oxidoreductase CoA hydroxycinnamoylating (EC 1.2.1.44), encoded by unknown gene.
- NADPH + H+ + p-Coumaraldehyde <=> NADP + p-Coumaryl alcohol in the cytosol_0. 4-Coumaryl alcohol:NADP+ oxidoreductase (EC 1.1.1.195), encoded by unknown gene.
- ATP + CoA + Caffeate => PPi + AMP + H+ + Caffeoyl-CoA in the cytosol_0. Caffeate CoA ligase AMP forming (EC 6.2.1.12), encoded by unknown gene.
- Quinate + Caffeoyl-CoA => CoA + Chlorogenate in the cytosol_0. Caffeoyl CoA quinate O 3 4 dihydroxycinnamoyltransferase (EC 2.3.1.133, 2.3.1.99, 3.1.2.-), encoded by unknown gene.
- Caffeoyl-CoA + Shikimate => CoA + (3R,4R,5R)-5-{[(2E)-3-(3,4-dihydroxyphenyl)prop-2-enoyl]oxy}-3,4-dihydroxycyclohex-1-ene-1-carboxylate in the cytosol_0. RXN-2621 (EC 3.1.2.-), encoded by unknown gene.
- ATP + CoA + (E)-Cinnamate => PPi + AMP + H+ + Cinnamoyl-CoA in the cytosol_0. trans-Cinnamate:CoA ligase (AMP-forming) (EC 6.2.1.-, 6.2.1.12), encoded by unknown gene.
- 4-Coumaroyl-CoA + Shikimate => CoA + 4-Coumaroylshikimate in the cytosol_0. 4-Coumaroyl-CoA:shikimate O-(hydroxycinnamoyl)transferase (EC 2.3.1.133), encoded by unknown gene.
- NADPH + O2 + H+ + 4-Coumaroylshikimate => H2O + NADP + (3R,4R,5R)-5-{[(2E)-3-(3,4-dihydroxyphenyl)prop-2-enoyl]oxy}-3,4-dihydroxycyclohex-1-ene-1-carboxylate in the cytosol_0. RXN-2581 (EC 1.14.13.36), encoded by unknown gene.
- NADP + Coniferol <=> NADPH + H+ + Ferulaldehyde in the cell_Wall_0. coniferyl alcohol:NADP+ oxidoreductase (EC 1.1.1.194, 1.1.1.195), encoded by unknown gene.
- S-Adenosyl-L-methionine + Caffeate <=> S-Adenosyl-homocysteine + H+ + Ferulate in the cytosol_0. S Adenosyl L methionine 3 4 dihydroxy trans cinnamate 3 O methyltransferase (EC 2.1.1.68), encoded by unknown gene.
- S-Adenosyl-L-methionine + 5-Hydroxyferulate <=> S-Adenosyl-homocysteine + H+ + Sinapate in the cytosol_0. S Adenosyl L methionine 3 4 dihydroxy trans cinnamate 3 O methyltransferase (EC 2.1.1.68), encoded by unknown gene.
- S-Adenosyl-L-methionine + 5-Hydroxyconiferaldehyde <=> S-Adenosyl-homocysteine + H+ + Sinapaldehyde in the cytosol_0. S adenosyl L methionine 3 4 dihydroxy trans cinnamate 3 O methyltransferase (EC 2.1.1.68), encoded by unknown gene.
- NADPH + H+ + Sinapaldehyde <=> NADP + Sinapyl alcohol in the cytosol_0. Sinapyl alcohol:NADP+ oxidoreductase (EC 1.1.1.195), encoded by unknown gene.
- UDP-glucose + Sinapyl alcohol <=> UDP + Syringin in the cytosol_0. UDPglucose:coniferyl-alcohol 4'-beta-D-glucosyltransferase (EC 2.4.1.111), encoded by unknown gene.
- H2O + NADP + Sinapaldehyde <=> NADPH + 2 H+ + Sinapate in the cytosol_0. sinapoyl aldehyde:NADP oxidoreductase (EC 1.2.1.68), encoded by unknown gene.
- ATP + CoA + Ferulate => PPi + AMP + H+ + Feruloyl-CoA in the cytosol_0. Ferulate:CoA ligase (AMP-forming) (EC 6.2.1.12, 6.2.1.34), encoded by unknown gene.
- NADP + CoA + Ferulaldehyde <=> NADPH + H+ + Feruloyl-CoA in the cytosol_0. Coniferyl aldehyde NADP plus oxidoreductase CoA feruloylating (EC 1.2.1.44), encoded by unknown gene.
- NADPH + O2 + H+ + Ferulate => H2O + NADP + 5-Hydroxyferulate in the cytosol_0. rxn02554 (EC 1.14.13.-), encoded by unknown gene.
- H2O + NAD + Ferulaldehyde <=> NADH + 2 H+ + Ferulate in the cytosol_0. Coniferyl aldehyde:NAD oxidoreductase (EC 1.2.1.68), encoded by unknown gene.
- H2O + NADP + Ferulaldehyde <=> NADPH + 2 H+ + Ferulate in the cytosol_0. Coniferyl aldehyde:NADP oxidoreductase (EC 1.2.1.68), encoded by unknown gene.
- NADPH + O2 + H+ + Ferulate => H2O + NADP + 5-Hydroxyferulate in the endoplasmic_Reticulum_0. rxn02554 (EC 1.14.13.-), encoded by unknown gene.
- NADPH + H+ + Sinapaldehyde <=> NADP + Sinapyl alcohol in the cell_Wall_0. Sinapyl alcohol:NADP+ oxidoreductase (EC 1.1.1.195), encoded by unknown gene.
- NADPH + H+ + p-Coumaraldehyde <=> NADP + p-Coumaryl alcohol in the cell_Wall_0. 4-Coumaryl alcohol:NADP+ oxidoreductase (EC 1.1.1.195), encoded by unknown gene.
- NADPH + O2 + H+ + p-Coumaroyl quinic acid => H2O + NADP + Chlorogenate in the endoplasmic_Reticulum_0. trans 5 O 4 coumaroyl D quinate NADPH oxygen oxidoreductase 3 hydorxylating r0 (EC 1.14.13.36), encoded by unknown gene.
- NADPH + O2 + H+ + Ferulaldehyde => H2O + NADP + 5-Hydroxyconiferaldehyde in the endoplasmic_Reticulum_0. rxn04426 (EC 1.14.13.-), encoded by unknown gene.
- 4-Coumaroyl-CoA + Quinate => CoA + p-Coumaroyl quinic acid in the cytosol_0. p-coumaroyl-CoA:quinate hydroxycinnamoyltransferase (EC 2.3.1.133), encoded by unknown gene.
- NADPH + O2 + H+ + p-Coumaroyl quinic acid => H2O + NADP + Chlorogenate in the cytosol_0. trans 5 O 4 coumaroyl D quinate NADPH oxygen oxidoreductase 3 hydorxylating (EC 1.14.13.36), encoded by unknown gene.
- NADPH + O2 + H+ + 4-Coumaroylshikimate => H2O + NADP + (3R,4R,5R)-5-{[(2E)-3-(3,4-dihydroxyphenyl)prop-2-enoyl]oxy}-3,4-dihydroxycyclohex-1-ene-1-carboxylate in the endoplasmic_Reticulum_0. RXN-2581 (EC 1.14.13.36), encoded by unknown gene.
- NADP + Coniferol <=> NADPH + H+ + Ferulaldehyde in the cytosol_0. coniferyl alcohol:NADP+ oxidoreductase (EC 1.1.1.194, 1.1.1.195), encoded by unknown gene.
- NADPH + O2 + H+ + Ferulaldehyde => H2O + NADP + 5-Hydroxyconiferaldehyde in the cytosol_0. rxn04426 (EC 1.14.13.-), encoded by unknown gene.
- UDP-glucose + Coniferol <=> UDP + Coniferin in the cytosol_0. UDPglucose:coniferyl-alcohol 4'-beta-D-glucosyltransferase (EC 2.4.1.111), encoded by unknown gene.
- H2O + Coniferin => beta-D-Glucose + Coniferol in the cytosol_0. Coniferin beta D glucosidase (EC 3.2.1.126), encoded by unknown gene.